A KEGG organism pathway
Organism: Klebsiella aerogenes EA1509E (Prokaryotes > Bacteria > Enterobacteria > Klebsiella)
Projected from a reference pathway through KEGG orthologs, so not all of it need apply to this organism.

[Genes]
CCG31784: Dihydrofolate reductase (EC 1.5.1.3) [K00287; EC 1.5.1.3]
CCG31585: Homocysteine S-methyltransferase (EC 2.1.1.10) [K00547; EC 2.1.1.10]
CCG32343: 5-methyltetrahydrofolate--homocysteine methyltransferase (EC 2.1.1.13) [K00548; EC 2.1.1.13]
CCG33563: Thymidylate synthase (EC 2.1.1.45) [K00560; EC 2.1.1.45]
CCG33954: Serine hydroxymethyltransferase (EC 2.1.2.1) [K00600; EC 2.1.2.1]
CCG33404: 5-formyltetrahydrofolate cyclo-ligase (EC 6.3.3.2) [K01934; EC 6.3.3.2]

This pathway is Folate transport and metabolism - Klebsiella aerogenes EA1509E.
KEGG pathway ear04981
Class: Organismal Systems > Digestive system
